Lactobacillus taiwanensis strain 114t (Tjmoutinho/Lactobacillus): Glutathione metabolism
Organism: Lactobacillus taiwanensis
3 reactions and 5 genes.
The model file names no subsystems; reactions are grouped by the subsystem or pathway that their identifiers have in BiGG, VMH, KEGG or MetaCyc, so a group may be only a fragment of its pathway.

1. L-cysteinylglycine dipeptidase, EC 3.4.11.1, 3.4.11.2, 3.4.11.23
   H2O + Cys-Gly <-> Glycine + L-Cysteine  (cytosol)
   Genes: (508451_._11_._peg_._600 or 508451_._11_._peg_._771) or (508451_._11_._peg_._560 or 508451_._11_._peg_._811)

2. glutathione gamma-glutamylaminopeptidase, EC 2.3.2.2, 3.4.19.13
   L-Glutamate + Cys-Gly -> H2O + GSH  (cytosol)

3. Thiosulfate:thiol sulfurtransferase, EC 2.8.1.3
   2 GSH + H2S2O3 <-> H+ + Sulfite + Oxidized glutathione + H2S  (cytosol)
   Genes: 508451_._11_._peg_._1481